One subsystem of KBase model GCF_000317125.1, a genome-scale metabolic model of Chroococcidiopsis thermalis PCC 7203: 6 reactions and 12 genes.
The model file names no subsystems; reactions are grouped by the subsystem or pathway that their identifiers have in BiGG, VMH, KEGG or MetaCyc, so a group may be only a fragment of its pathway.

1. ATP:D-ribulose-5-phosphate 1-phosphotransferase, EC 2.7.1.19
   ATP + D-Ribulose5-phosphate <-> ADP + H+ + D-Ribulose 1,5-bisphosphate  (cytosol)
   Genes: CHRO_RS04825

2. 3-phospho-D-glycerate carboxy-lyase (dimerizing; D-ribulose-1,5-bisphosphate-forming), EC 4.1.1.39
   H2O + CO2 + D-Ribulose 1,5-bisphosphate <-> 2 H+ + 2 3-Phosphoglycerate  (cytosol)
   Genes: CHRO_RS26025 or CHRO_RS26035

3. Sedoheptulose 1,7-bisphosphate D-glyceraldehyde-3-phosphate-lyase, EC 4.1.2.-, 4.1.2.13
   Sedoheptulose 1,7-bisphosphate <-> Glycerone-phosphate + D-Erythrose4-phosphate  (cytosol)
   Genes: (CHRO_RS23865 and CHRO_RS26695) or CHRO_RS25620

4. D-Fructose 6-phosphate:D-glyceraldehyde-3-phosphate glycolaldehyde transferase, EC 2.2.1.1
   D-fructose-6-phosphate + Glyceraldehyde3-phosphate <-> D-Xylulose5-phosphate + D-Erythrose4-phosphate  (cytosol)
   Genes: CHRO_RS08580 and CHRO_RS28000 and CHRO_RS08570 and CHRO_RS06420

5. Sedoheptulose 1,7-bisphosphate 1-phosphohydrolase, EC 3.1.3.11, 3.1.3.37
   H2O + Sedoheptulose 1,7-bisphosphate -> Phosphate + Sedoheptulose7-phosphate  (cytosol)
   Genes: CHRO_RS26485

6. D-fructose-6-phosphate D-erythrose-4-phosphate-lyase (adding phosphate; acetyl-phosphate-forming), EC 4.1.2.22
   Phosphate + D-fructose-6-phosphate -> H2O + Acetylphosphate + D-Erythrose4-phosphate  (cytosol)
   Genes: CHRO_RS01970

Genes: CHRO_RS04825, CHRO_RS23865, CHRO_RS26695, CHRO_RS25620, CHRO_RS26485, CHRO_RS26025, CHRO_RS26035, CHRO_RS01970, CHRO_RS08580, CHRO_RS28000, CHRO_RS08570, CHRO_RS06420

Subsystem: Carbon fixation in photosynthetic organisms